Path2Models BMID000000142215: Pyrimidine metabolism
Organism: Listeria monocytogenes L312
67 reactions and 45 genes.
The model assigns no subsystems; reactions are grouped by the KEGG pathway of their KEGG reaction, so a group may be only a fragment of its pathway. Arrows are two-way because the pipeline did not curate directions.

- UDP + ADP <=> ATP + UMP(2-) in the intracellular. ATP:UMP phosphotransferase (EC 2.7.4.14, 2.7.4.22, 2.7.4.25, 2.7.4.4), encoded by LMOL312_1309 or LMOL312_1949.
- uracil + 5-phosphoribosyl diphosphate <=> diphosphate(3-) + UMP(2-) in the intracellular. UMP:diphosphate phospho-alpha-D-ribosyltransferase (EC 2.4.2.9), encoded by LMOL312_1849 or LMOL312_2498.
- orotate + 5-phosphoribosyl diphosphate <=> diphosphate(3-) + orotidine 5'-phosphate(3-) in the intracellular. Orotidine-5'-phosphate:diphosphate phospho-alpha-D-ribosyl-transferase (EC 2.4.2.10), encoded by LMOL312_1840.
- H(+) + orotidine 5'-phosphate(3-) <=> CO(2) + UMP(2-) in the intracellular. orotidine-5'-phosphate carboxy-lyase (UMP-forming) (EC 4.1.1.23), encoded by LMOL312_1841.
- H(+) + ADP + UMP(2-) <=> uridine + ATP in the intracellular. ATP:uridine 5'-phosphotransferase (EC 2.7.1.48), encoded by LMOL312_1495.
- 2 H(+) + UDP + UMP(2-) <=> UTP (3-) + uridine in the intracellular. UTP:uridine 5'-phosphotransferase (EC 2.7.1.48), encoded by LMOL312_1495.
- H(+) + uridine + GTP <=> H(+) + GDP(2-) + UMP(2-) in the intracellular. GTP:uridine 5'-phosphotransferase (EC 2.7.1.48), encoded by LMOL312_1495.
- H(+) + cytidine + GTP <=> H(+) + GDP(2-) + CMP in the intracellular. GTP:cytidine 5'-phosphotransferase (EC 2.7.1.-, 2.7.1.48), encoded by LMOL312_1495.
- 2 H(+) + UMP(2-) + IDP <=> uridine + ITP(3-) in the intracellular. ITP:uridine 5'-phosphotransferase (EC 2.7.1.48), encoded by LMOL312_1495.
- 2 H(+) + CMP + IDP <=> cytidine + ITP(3-) in the intracellular. ITP:cytidine 5'-phosphotransferase (EC 2.7.1.48), encoded by LMOL312_1495.
- H(+) + CMP + ADP <=> ATP + cytidine in the intracellular. ATP:cytidine 5'-phosphotransferase (EC 2.7.1.-, 2.7.1.48, 2.7.1.76), encoded by LMOL312_1495.
- 2 H(+) + UDP + CMP <=> UTP (3-) + cytidine in the intracellular. UTP:cytidine 5'-phosphotransferase (EC 2.7.1.48), encoded by LMOL312_1495.
- H(+) + CMP + dADP <=> dATP + cytidine in the intracellular. dATP:cytidine 5'-phosphotransferase (EC 2.7.1.48), encoded by LMOL312_1495.
- 2 H(+) + CMP + dGDP <=> cytidine + dGTP(3-) in the intracellular. dGTP:cytidine 5'-phosphotransferase (EC 2.7.1.48), encoded by LMOL312_1495.
- 2 H(+) + dTDP + CMP <=> cytidine + dTTP(3-) in the intracellular. dTTP:cytidine 5'-phosphotransferase (EC 2.7.1.48), encoded by LMOL312_1495.
- 2 H(+) + CMP + dCDP <=> cytidine + dCTP(3-) in the intracellular. dCTP:cytidine 5'-phosphotransferase (EC 2.7.1.48), encoded by LMOL312_1495.
- 2 H(+) + CMP + dUDP <=> cytidine + dUTP(3-) in the intracellular. dUTP:cytidine 5'-phosphotransferase (EC 2.7.1.48), encoded by LMOL312_1495.
- H2O + CMP <=> cytidine + phosphate in the intracellular. Cytidine-5'-monophosphate phosphohydrolase (EC 3.1.3.1, 3.1.3.2, 3.1.3.5), encoded by LMOL312_0135.
- H(+) + H2O + cytidine <=> NH4(+) + uridine in the intracellular. Cytidine aminohydrolase (EC 3.5.4.5), encoded by LMOL312_1461.
- 2 H(+) + CTP(3-) + ADP + phosphate <=> UTP (3-) + NH4(+) + ATP in the intracellular. UTP:ammonia ligase (ADP-forming) (EC 6.3.4.2), encoded by LMOL312_2518.
- H(+) + H2O + dCMP(2-) <=> NH4(+) + dUMP in the intracellular. dCMP aminohydrolase (EC 3.5.4.12, 3.5.4.14), encoded by LMOL312_1481.
- H2O + dUTP(3-) <=> H(+) + diphosphate(3-) + dUMP in the intracellular. dUTP nucleotidohydrolase (EC 3.6.1.19, 3.6.1.23), encoded by LMOL312_1698 or LMOL312_1227.
- dUDP + ADP <=> dUMP + ATP in the intracellular. ATP:dUMP phosphotransferase (EC 2.7.4.14, 2.7.4.22, 2.7.4.25, 2.7.4.4, 2.7.4.9, 2.7.4.-), encoded by LMOL312_2658.
- H(+) + dUMP + ADP <=> ATP + 2'-deoxyuridine in the intracellular. ATP:deoxyuridine 5'-phosphotransferase (EC 2.7.1.21, 2.7.1.76), encoded by LMOL312_2504.
- H(+) + H2O + 2'-deoxycytidine <=> NH4(+) + 2'-deoxyuridine in the intracellular. Deoxycytidine aminohydrolase (EC 3.5.4.14, 3.5.4.5), encoded by LMOL312_1461.
- 2'-deoxyuridine + phosphate <=> uracil + 2-deoxy-alpha-D-ribose 1-phosphate(2-) in the intracellular. deoxyuridine:orthophosphate 2-deoxy-D-ribosyltransferase (EC 2.4.2.1, 2.4.2.2, 2.4.2.23, 2.4.2.4), encoded by LMOL312_1865 or LMOL312_1963.
- H2O + pseudouridine 5'-phosphate(2-) <=> uracil + D-ribose 5-phosphate in the intracellular. uracil hydro-lyase (adding D-ribose 5-phosphate;pseudouridine-5'-phosphate-forming) (EC 3.2.-.-, 4.2.1.70), encoded by LMOL312_2295.
- (6R)-5,10-methylenetetrahydrofolate + dUMP <=> dTMP + dihydrofolate(2-) in the intracellular. 5,10-Methylenetetrahydrofolate:dUMP C-methyltransferase (EC 2.1.1.45), encoded by LMOL312_1885.
- dTDP + ADP <=> dTMP + ATP in the intracellular. ATP:dTMP phosphotransferase (EC 2.7.4.12, 2.7.4.9), encoded by LMOL312_2658.
- H2O + dTMP <=> thymidine + phosphate in the intracellular. Thymidylate 5'-phosphohydrolase (EC 3.1.3.35, 3.1.3.5), encoded by LMOL312_0135.
- H(+) + dTMP + ADP <=> ATP + thymidine in the intracellular. ATP:thymidine 5'-phosphotransferase (EC 2.7.1.21), encoded by LMOL312_2504.
- diphosphate(3-) + A 3'-phosphopolynucleotide <=> UTP (3-) + A 3'-phosphopolynucleotide in the intracellular. UTP:RNA uridylyltransferase (EC 2.7.7.48, 2.7.7.52, 2.7.7.6), encoded by LMOL312_0258 or LMOL312_0259 or LMOL312_1835 or LMOL312_2519 or LMOL312_2566.
- UDP + A 3'-phosphopolynucleotide <=> A 3'-phosphopolynucleotide + phosphate in the intracellular. polyribonucleotide:phosphate uridylyltransferase (EC 2.7.7.8), encoded by LMOL312_1327.
- A 3'-phosphopolynucleotide + CTP(3-) <=> diphosphate(3-) + A 3'-phosphopolynucleotide in the intracellular. CTP:RNA cytidylyltransferase (DNA-directed) (EC 2.7.7.48, 2.7.7.6), encoded by LMOL312_0258 or LMOL312_0259 or LMOL312_1835 or LMOL312_2519 or LMOL312_2566.
- CDP + A 3'-phosphopolynucleotide <=> A 3'-phosphopolynucleotide + phosphate in the intracellular. polyribonucleotide:phosphate cytidylyltransferase (EC 2.7.7.8), encoded by LMOL312_1327.
- diphosphate(3-) + DNA <=> dCTP(3-) + DNA in the intracellular. Deoxycytidine triphosphate:DNA deoxynucleotidyltransferase (DNA-directed) (EC 2.7.7.7), encoded by LMOL312_0002 or LMOL312_0164 or LMOL312_1316 or LMOL312_1479 or LMOL312_1565 or LMOL312_1574 or LMOL312_2670.
- 2 H(+) + dCDP + UMP(2-) <=> uridine + dCTP(3-) in the intracellular. dCTP:uridine 5'-phosphotransferase (EC 2.7.1.48), encoded by LMOL312_1495.
- thioredoxin + CTP(3-) <=> thioredoxin disulfide + H2O + dCTP(3-) in the intracellular. 2'-Deoxyuridine 5'-triphosphate:oxydized-thioredoxin 2'-oxidoreductase (EC 1.17.4.2), encoded by LMOL312_0285.
- H(+) + ATP + dCDP <=> dCTP(3-) + ADP in the intracellular. ATP:dCDP phosphotransferase (EC 2.7.4.6), encoded by LMOL312_1939.
- thioredoxin + UDP <=> thioredoxin disulfide + H2O + dUDP in the intracellular. 2'-Deoxyuridine 5'-diphosphate:oxidized-thioredoxin 2'-oxidoreductase (EC 1.17.4.1), encoded by LMOL312_2172 or LMOL312_2173.
- 2 H(+) + dUDP + UMP(2-) <=> uridine + dUTP(3-) in the intracellular. dUTP:uridine 5'-phosphotransferase (EC 2.7.1.48), encoded by LMOL312_1495.
- thioredoxin disulfide + H2O + dUTP(3-) <=> UTP (3-) + thioredoxin in the intracellular. 2'-Deoxyuridine 5'-triphosphate:oxydized-thioredoxin 2'-oxidoreductase (EC 1.17.4.2), encoded by LMOL312_0285.
- H(+) + thioredoxin disulfide + NADPH <=> thioredoxin + NADP(+) in the intracellular. NADPH:oxidized-thioredoxin oxidoreductase (EC 1.6.4.5, 1.8.1.9), encoded by LMOL312_1971 or LMOL312_2353 or LMOL312_2438.
- thioredoxin + CDP <=> thioredoxin disulfide + H2O + dCDP in the intracellular. 2'-Deoxycytidine diphosphate:oxidized-thioredoxin 2'-oxidoreductase (EC 1.17.4.1), encoded by LMOL312_2172 or LMOL312_2173.
- dCDP + ADP <=> dCMP(2-) + ATP in the intracellular. ATP:dCMP phosphotransferase (EC 2.7.4.14, 2.7.4.25, 2.7.4.-), encoded by LMOL312_1949.
- H2O + dCMP(2-) <=> 2'-deoxycytidine + phosphate in the intracellular. 2'-Deoxycytidine 5'-monophosphate phosphohydrolase (EC 3.1.3.-, 3.1.3.5), encoded by LMOL312_0135.
- H2O + dCDP <=> H(+) + dCMP(2-) + phosphate in the intracellular. dCDP nucleotidohydrolase (EC 3.6.1.12, 3.6.1.15, 3.6.1.19, 3.6.1.6, 3.6.1.9), encoded by LMOL312_1949.
- H(+) + UDP + ATP <=> UTP (3-) + ADP in the intracellular. ATP:UDP phosphotransferase (EC 2.7.4.6), encoded by LMOL312_1939.
- 2 H(+) + CTP(3-) + ADP + L-glutamate + phosphate <=> UTP (3-) + H2O + ATP + L-glutamine zwitterion in the intracellular. UTP:L-glutamine amido-ligase (ADP-forming) (EC 6.3.4.2), encoded by LMOL312_2518.
- H2O + 2 ATP + L-glutamine zwitterion + bicarbonate <=> 2 H(+) + carbamoyl phosphate(2-) + 2 ADP + L-glutamate + phosphate in the intracellular. hydrogen-carbonate:L-glutamine amido-ligase (ADP-forming, carbamate-phosphorylating) (EC 6.3.5.5), encoded by LMOL312_1844 or LMOL312_1845.
- H(+) + N-carbamoyl-L-aspartate(2-) + phosphate <=> carbamoyl phosphate(2-) + L-aspartate(1-) in the intracellular. carbamoyl-phosphate:L-aspartate carbamoyltransferase (EC 2.1.3.2), encoded by LMOL312_1847.
- H(+) + diphosphate(3-) + UMP(2-) <=> UTP (3-) + H2O in the intracellular. Uridine triphosphate pyrophosphohydrolase (EC 3.1.3.31, 3.1.4.1, 3.6.1.19, 3.6.1.23, 3.6.1.8, 3.6.1.9), encoded by LMOL312_1227.
- H(+) + ATP + dUDP <=> dUTP(3-) + ADP in the intracellular. ATP:dUDP phosphotransferase (EC 2.7.4.6), encoded by LMOL312_1939.
- H(+) + dADP + UMP(2-) <=> dATP + uridine in the intracellular. dATP:uridine 5'-phosphotransferase (EC 2.7.1.48), encoded by LMOL312_1495.
- 2 H(+) + dGDP + UMP(2-) <=> uridine + dGTP(3-) in the intracellular. dGTP:uridine 5'-phosphotransferase (EC 2.7.1.48), encoded by LMOL312_1495.
- 2 H(+) + dTDP + UMP(2-) <=> uridine + dTTP(3-) in the intracellular. dTTP:uridine 5'-phosphotransferase (EC 2.7.1.48), encoded by LMOL312_1495.
- diphosphate(3-) + DNA <=> dTTP(3-) + DNA in the intracellular. deoxythymidine triphosphate:DNA deoxynucleotidyltransferase (DNA-directed) (EC 2.7.7.7), encoded by LMOL312_0002 or LMOL312_0164 or LMOL312_1316 or LMOL312_1479 or LMOL312_1565 or LMOL312_1574 or LMOL312_2670.
- H(+) + dTDP + ATP <=> dTTP(3-) + ADP in the intracellular. ATP:dTDP phosphotransferase (EC 2.7.4.6), encoded by LMOL312_1939.
- H2O + UMP(2-) <=> uridine + phosphate in the intracellular. Uridine 5'-monophosphate phosphohydrolase (EC 3.1.3.1, 3.1.3.2, 3.1.3.25, 3.1.3.31, 3.1.3.5, 3.1.4.16), encoded by LMOL312_0135.
- cytidine + phosphate <=> alpha-D-ribose 1-phosphate(2-) + cytosine in the intracellular. Cytidine:orthophosphate alpha-D-ribosyltransferase (EC 2.4.2.2), encoded by LMOL312_1996.
- H2O + cytidine <=> beta-D-ribose + cytosine in the intracellular. Cytidine ribohydrolase (EC 3.2.2.1, 3.2.2.3, 3.2.2.8), encoded by LMOL312_1996.
- orotate + succinate(2-) <=> (S)-dihydroorotate + fumarate(2-) in the intracellular. (S)-dihydroorotate:fumarate oxidoreductase (EC 1.3.98.1), encoded by LMOL312_1842.
- H2O + (S)-dihydroorotate <=> H(+) + N-carbamoyl-L-aspartate(2-) in the intracellular. (S)-dihydroorotate amidohydrolase (EC 3.5.2.3), encoded by LMOL312_1846.
- orotate + a quinol <=> a quinone + (S)-dihydroorotate in the intracellular. (S)-dihydroorotate:quinone oxidoreductase (EC 1.3.5.2), encoded by LMOL312_1842.
- H(+) + NADH(2-) + orotate <=> (S)-dihydroorotate + NAD(+) in the intracellular. (S)-dihydroorotate:NAD+ oxidoreductase (EC 1.3.1.14, 1.3.3.2, 1.3.99.11), encoded by LMOL312_1842.
- H(+) + CDP + ATP <=> CTP(3-) + ADP in the intracellular. ATP:CDP phosphotransferase (EC 2.7.4.3, 2.7.4.6), encoded by LMOL312_1939.
- CDP + ADP <=> ATP + CMP in the intracellular. ATP:CMP phosphotransferase (EC 2.7.4.14, 2.7.4.25, 2.7.4.3), encoded by LMOL312_1949.

Genes: LMOL312_2172, LMOL312_2173, LMOL312_1309, LMOL312_1949, LMOL312_1844, LMOL312_1845, LMOL312_1847, LMOL312_1846, LMOL312_1842, LMOL312_1840, LMOL312_1327, LMOL312_0258, LMOL312_0259, LMOL312_1835, LMOL312_2519, LMOL312_2566, LMOL312_1939, LMOL312_2518, LMOL312_1849, LMOL312_2498, LMOL312_1495, LMOL312_0135, LMOL312_1461, LMOL312_1996, LMOL312_1971, LMOL312_2353, LMOL312_2438, LMOL312_0285, LMOL312_0002, LMOL312_0164, LMOL312_1316, LMOL312_1479, LMOL312_1565, LMOL312_1574, LMOL312_2670, LMOL312_1481, LMOL312_1698, LMOL312_1227, LMOL312_2658, LMOL312_2504, LMOL312_1865, LMOL312_1963, LMOL312_1885, LMOL312_1841, LMOL312_2295